One subsystem of AGORA2 Lysinibacillus fusiformis ZB2, a genome-scale metabolic model of Lysinibacillus fusiformis ZB2, version 2.01: 178 reactions and 24 genes (part 2 of 2).
Reactions are grouped by the subsystem they have in other AGORA2 strains.

92. isotetradecanoyl-1-acylglycerol-3-phosphate O-acyltransferase, EC 2.3.1.51
   1-isotetradecanoyl-sn-glycerol 3-phosphate (12-methyl-tridecanoyl, iso-C14) + fa1coa,Iso-C14:0 CoA Isotetradecanoyl-CoA -> Coenzyme A + proton + 1,2-diisotetradecanoyl-sn-glycerol 3-phosphate (12-methyl-tridecanoyl, iso-C14)  (cytoplasm)
   Genes: g.25748.CDS.703
   MetaNetX MNXR28673

93. isotetradecanoyl-phosphatidate cytidylyltransferase, EC 2.7.7.41
   CTP + proton + 1,2-diisotetradecanoyl-sn-glycerol 3-phosphate (12-methyl-tridecanoyl, iso-C14) -> CDP-1,2-diisotetradecanoylglycerol (12-methyl-tridecanoyl, iso-C14) + Diphosphate  (cytoplasm)
   Genes: g.25748.CDS.1451
   MetaNetX MNXR80503

94. isotetradecanoyl-CDPdiacylglycerolsn-glycerol-3-phosphate 3-phosphatidyltransferase, EC 2.7.8.5
   CDP-1,2-diisotetradecanoylglycerol (12-methyl-tridecanoyl, iso-C14) + Glycerol 3-phosphate -> CMP + proton + Phosphatidylglycerophosphate (12-methyltridecanoyl, iso-C14)  (cytoplasm)
   Genes: g.25748.CDS.1494
   MetaNetX MNXR28718

95. isotetradecanoyl-CDPdiacylglycerol-serine O-phosphatidyltransferase, EC 2.7.8.8
   CDP-1,2-diisotetradecanoylglycerol (12-methyl-tridecanoyl, iso-C14) + L-serine -> CMP + proton + Phosphatidylserine (12-methyl-tridecanoyl, iso-C14)  (cytoplasm)
   Genes: g.25748.CDS.3902
   MetaNetX MNXR28685

96. isotetradecanoyl-phosphatidylserine decarboxylase, EC 4.1.1.65
   proton + Phosphatidylserine (12-methyl-tridecanoyl, iso-C14) -> Carbon dioxide + Phosphatidylethanolamine (12-methyl-tridecanoyl, iso-C14)  (cytoplasm)
   Genes: g.25748.CDS.3923
   MetaNetX MNXR28691

97. isopentadecanoyl-glycerol-3-phosphate O-acyltransferase, EC 2.3.1.15
   Glycerol 3-phosphate + proton + fa3coa,Iso-C15:0 CoA Isopentadecanoyl-CoA -> 1-isopentadecanoyl-sn-glycerol 3-phosphate (13-methyl-tetradecanoyl, iso-C15) + Coenzyme A  (cytoplasm)
   Genes: (g.25748.CDS.1988 or g.25748.CDS.2765) and (g.25748.CDS.1476 or g.25748.CDS.1544)
   MetaNetX MNXR28665

98. isopentadecanoyl-1-acylglycerol-3-phosphate O-acyltransferase, EC 2.3.1.51
   1-isopentadecanoyl-sn-glycerol 3-phosphate (13-methyl-tetradecanoyl, iso-C15) + fa3coa,Iso-C15:0 CoA Isopentadecanoyl-CoA -> Coenzyme A + proton + 1,2-diisopentadecanoyl-sn-glycerol 3-phosphate (13-methyl-tetradecanoyl, iso-C15)  (cytoplasm)
   Genes: g.25748.CDS.703
   MetaNetX MNXR28674

99. isopentadecanoyl-phosphatidate cytidylyltransferase, EC 2.7.7.41
   CTP + proton + 1,2-diisopentadecanoyl-sn-glycerol 3-phosphate (13-methyl-tetradecanoyl, iso-C15) -> CDP-1,2-diisopentadecanoylglycerol (13-methyl-tetradecanoyl, iso-C15) + Diphosphate  (cytoplasm)
   Genes: g.25748.CDS.1451
   MetaNetX MNXR80504

100. isopentadecanoyl-CDPdiacylglycerolsn-glycerol-3-phosphate 3-phosphatidyltransferase, EC 2.7.8.5
   CDP-1,2-diisopentadecanoylglycerol (13-methyl-tetradecanoyl, iso-C15) + Glycerol 3-phosphate -> CMP + proton + Phosphatidylglycerophosphate (13-methyltetradecanoyl, iso-C15)  (cytoplasm)
   Genes: g.25748.CDS.1494
   MetaNetX MNXR28719

101. isopentadecanoyl-CDPdiacylglycerol-serine O-phosphatidyltransferase, EC 2.7.8.8
   CDP-1,2-diisopentadecanoylglycerol (13-methyl-tetradecanoyl, iso-C15) + L-serine -> CMP + proton + Phosphatidylserine (13-methyl-tetradecanoyl, iso-C15)  (cytoplasm)
   Genes: g.25748.CDS.3902
   MetaNetX MNXR28686

102. isopentadecanoyl-phosphatidylserine decarboxylase, EC 4.1.1.65
   proton + Phosphatidylserine (13-methyl-tetradecanoyl, iso-C15) -> Carbon dioxide + Phosphatidylethanolamine (13-methyl-tetradecanoyl, iso-C15)  (cytoplasm)
   Genes: g.25748.CDS.3923
   MetaNetX MNXR28692

103. isohexadecanoyl-glycerol-3-phosphate O-acyltransferase, EC 2.3.1.15
   Glycerol 3-phosphate + proton + fa6coa,Iso-C16:0 CoA Isohexadecanoyl-CoA -> 1-isohexadecanoyl-sn-glycerol 3-phosphate (14-methyl-pentadecanoyl, iso-C16) + Coenzyme A  (cytoplasm)
   Genes: (g.25748.CDS.1476 or g.25748.CDS.1544) and (g.25748.CDS.2765 or g.25748.CDS.1988)
   MetaNetX MNXR28667

104. isohexadecanoyl-1-acylglycerol-3-phosphate O-acyltransferase, EC 2.3.1.51
   1-isohexadecanoyl-sn-glycerol 3-phosphate (14-methyl-pentadecanoyl, iso-C16) + fa6coa,Iso-C16:0 CoA Isohexadecanoyl-CoA -> Coenzyme A + proton + 1,2-diisohexadecanoyl-sn-glycerol 3-phosphate (14-methyl-pentadecanoyl, iso-C16)  (cytoplasm)
   Genes: g.25748.CDS.703
   MetaNetX MNXR28676

105. isohexadecanoyl-phosphatidate cytidylyltransferase, EC 2.7.7.41
   CTP + proton + 1,2-diisohexadecanoyl-sn-glycerol 3-phosphate (14-methyl-pentadecanoyl, iso-C16) -> CDP-1,2-diisohexadecanoylglycerol (14-methyl-pentadecanoyl, iso-C16) + Diphosphate  (cytoplasm)
   Genes: g.25748.CDS.1451
   MetaNetX MNXR80506

106. isohexadecanoyl-CDPdiacylglycerolsn-glycerol-3-phosphate 3-phosphatidyltransferase, EC 2.7.8.5
   CDP-1,2-diisohexadecanoylglycerol (14-methyl-pentadecanoyl, iso-C16) + Glycerol 3-phosphate -> CMP + proton + Phosphatidylglycerophosphate (14-methylpentadecanoyl, iso-C16)  (cytoplasm)
   Genes: g.25748.CDS.1494
   MetaNetX MNXR28721

107. isohexadecanoyl-CDPdiacylglycerol-serine O-phosphatidyltransferase, EC 2.7.8.8
   CDP-1,2-diisohexadecanoylglycerol (14-methyl-pentadecanoyl, iso-C16) + L-serine -> CMP + proton + Phosphatidylserine (14-methyl-pentadecanoyl, iso-C16)  (cytoplasm)
   Genes: g.25748.CDS.3902
   MetaNetX MNXR28688

108. isohexadecanoyl-phosphatidylserine decarboxylase, EC 4.1.1.65
   proton + Phosphatidylserine (14-methyl-pentadecanoyl, iso-C16) -> Carbon dioxide + Phosphatidylethanolamine (14-methyl-pentadecanoyl, iso-C16)  (cytoplasm)
   Genes: g.25748.CDS.3923
   MetaNetX MNXR28694

109. isoheptadecanoyl-glycerol-3-phosphate O-acyltransferase, EC 2.3.1.15
   Glycerol 3-phosphate + fa11coa, Iso-C17:0 CoA Isoheptadecanoyl-CoA -> 1-isoheptadecanoyl-sn-glycerol 3-phosphate (15-methyl-hexadecanoyl, iso-C17) + Coenzyme A  (cytoplasm)
   Genes: (g.25748.CDS.1544 or g.25748.CDS.1476) and (g.25748.CDS.1988 or g.25748.CDS.2765)
   MetaNetX MNXR28662

110. isoheptadecanoyl-1-acylglycerol-3-phosphate O-acyltransferase, EC 2.3.1.51
   1-isoheptadecanoyl-sn-glycerol 3-phosphate (15-methyl-hexadecanoyl, iso-C17) + fa11coa, Iso-C17:0 CoA Isoheptadecanoyl-CoA -> Coenzyme A + 1,2-diisoheptadecanoyl-sn-glycerol 3-phosphate (15-methyl-hexadecanoyl, iso-C17)  (cytoplasm)
   Genes: g.25748.CDS.703
   MetaNetX MNXR28672

111. isoheptadecanoyl-phosphatidate cytidylyltransferase, EC 2.7.7.41
   CTP + proton + 1,2-diisoheptadecanoyl-sn-glycerol 3-phosphate (15-methyl-hexadecanoyl, iso-C17) -> CDP-1,2-diisoheptadecanoylglycerol (15-methyl-hexadecanoyl, iso-C17) + Diphosphate  (cytoplasm)
   Genes: g.25748.CDS.1451
   MetaNetX MNXR80501

112. isoheptadecanoyl-CDPdiacylglycerolsn-glycerol-3-phosphate 3-phosphatidyltransferase, EC 2.7.8.5
   CDP-1,2-diisoheptadecanoylglycerol (15-methyl-hexadecanoyl, iso-C17) + Glycerol 3-phosphate -> CMP + proton + Phosphatidylglycerophosphate (15-methyl-hexadecanoyl, iso-C17)  (cytoplasm)
   Genes: g.25748.CDS.1494
   MetaNetX MNXR28716

113. isoheptadecanoyl-Phosphatidylglycerophosphate phosphohydrolase, EC 3.1.3.27
   Water + Phosphatidylglycerophosphate (15-methyl-hexadecanoyl, iso-C17) -> Phosphatidylglycerol (15-methyl-hexadecanoyl, iso-C17) + hydrogenphosphate  (cytoplasm)
   MetaNetX MNXR28722

114. isoheptadecanoyl-CDPdiacylglycerol-serine O-phosphatidyltransferase, EC 2.7.8.8
   CDP-1,2-diisoheptadecanoylglycerol (15-methyl-hexadecanoyl, iso-C17) + L-serine -> CMP + proton + Phosphatidylserine (15-methyl-hexadecanoyl, iso-C17)  (cytoplasm)
   Genes: g.25748.CDS.3902
   MetaNetX MNXR28683

115. isoheptadecanoyl-phosphatidylserine decarboxylase, EC 4.1.1.65
   proton + Phosphatidylserine (15-methyl-hexadecanoyl, iso-C17) -> Carbon dioxide + Phosphatidylethanolamine (15-methyl-hexadecanoyl, iso-C17)  (cytoplasm)
   Genes: g.25748.CDS.3923
   MetaNetX MNXR28689

116. isoheptadecanoyl-phosphatidic acid phosphatase, EC 3.1.3.4
   Water + 1,2-diisoheptadecanoyl-sn-glycerol 3-phosphate (15-methyl-hexadecanoyl, iso-C17) -> 1,2-Diisoheptadecanoyl-sn-glycerol + hydrogenphosphate  (cytoplasm)
   MetaNetX MNXR28695

117. isoheptadecanoyl-Diacylglycerol kinase, EC 2.7.1.107
   1,2-Diisoheptadecanoyl-sn-glycerol + ATP -> ADP + proton + 1,2-diisoheptadecanoyl-sn-glycerol 3-phosphate (15-methyl-hexadecanoyl, iso-C17)  (cytoplasm)
   Genes: g.25748.CDS.419
   MetaNetX MNXR28710

118. glycerol-3-phosphate cytidylyltransferase, EC 2.7.7.39
   CTP + Glycerol 3-phosphate + proton -> CDPglycerol + Diphosphate  (cytoplasm)
   MetaNetX MNXR99874

119. Glycerol-3-Phosphate Dehydrogenase (NAD), EC 1.1.1.94
   Glycerol 3-phosphate + Nicotinamide adenine dinucleotide <-> Dihydroxyacetone phosphate + proton + Nicotinamide adenine dinucleotide - reduced  (cytoplasm)
   Genes: g.25748.CDS.1204 or g.25748.CDS.1204
   MetaNetX MNXR2438

120. Alkaline Phosphatase, EC 3.1.3.1
   Dihydroxyacetone phosphate + Water -> glycerone + hydrogenphosphate  (cytoplasm)
   Genes: g.25748.CDS.3131
   MetaNetX MNXR662

121. glycerol-3-phosphate dehydrogenase (NADP), EC 1.1.1.94
   Glycerol 3-phosphate + Nicotinamide adenine dinucleotide phosphate -> Dihydroxyacetone phosphate + proton + Nicotinamide adenine dinucleotide phosphate - reduced  (cytoplasm)
   Genes: g.25748.CDS.1204 or g.25748.CDS.1204
   Rhea 11099; KEGG R00844; MetaNetX MNXR99877

122. glycerol-3-phosphate dehydrogenase (ubiquinone-8), EC 1.1.99.5
   Glycerol 3-phosphate + Ubiquinone-8 -> Dihydroxyacetone phosphate + Ubiquinol-8  (cytoplasm)
   Genes: g.25748.CDS.1024
   MetaNetX MNXR69074

123. glycerol-3-phosphate dehydrogenase (menaquinone-8), EC 1.1.99.5
   Glycerol 3-phosphate + Menaquinone 8 -> Dihydroxyacetone phosphate + Menaquinol 8  (cytoplasm)
   Genes: g.25748.CDS.1024
   MetaNetX MNXR26706

124. glycerol-3-phosphate dehydrogenase (demethylmenaquinone-8), EC 1.1.99.5
   2-Demethylmenaquinone 8 + Glycerol 3-phosphate -> 2-Demethylmenaquinol 8 + Dihydroxyacetone phosphate  (cytoplasm)
   Genes: g.25748.CDS.1024
   MetaNetX MNXR69075

125. glycerol 3 phosphate dehydrogenase FAD irreversible
   Flavin adenine dinucleotide oxidized + Glycerol 3-phosphate -> Dihydroxyacetone phosphate + Flavin adenine dinucleotide reduced  (cytoplasm)
   Genes: g.25748.CDS.1024

126. Phosphatidylserine syntase (n-C18:0), EC 2.7.8.8
   CDP-1,2-dioctadecanoylglycerol + L-serine -> CMP + proton + phosphatidylserine (dioctadecanoyl, n-C18:0)  (cytoplasm)
   Genes: g.25748.CDS.3902
   MetaNetX MNXR69817

127. Phosphatidylserine decarboxylase (n-C18:0), EC 4.1.1.65
   proton + phosphatidylserine (dioctadecanoyl, n-C18:0) -> Carbon dioxide + phosphatidylethanolamine (dioctadecanoyl, n-C18:0)  (cytoplasm)
   Genes: g.25748.CDS.3923
   MetaNetX MNXR69806

128. 6-carboxyhexanoate-CoA ligase, EC 6.2.1.14
   ATP + Coenzyme A + Pimelate -> AMP + Pimeloyl-CoA + Diphosphate  (cytoplasm)
   MetaNetX MNXR1141

129. diacylglycerol kinase (n-C12:0), EC 2.7.1.107
   1,2-Diacyl-sn-glycerol (didodecanoyl, n-C12:0) + ATP -> ADP + proton + 1,2-didodecanoyl-sn-glycerol 3-phosphate  (cytoplasm)
   Genes: g.25748.CDS.419
   MetaNetX MNXR94179

130. diacylglycerol kinase (n-C14:0), EC 2.7.1.107
   1,2-Diacyl-sn-glycerol (ditetradecanoyl, n-C14:0) + ATP -> ADP + proton + 1,2-ditetradecanoyl-sn-glycerol 3-phosphate  (cytoplasm)
   Genes: g.25748.CDS.419
   MetaNetX MNXR94180

131. diacylglycerol kinase (n-C14:1), EC 2.7.1.107
   1,2-Diacyl-sn-glycerol (ditetradec-7-enoyl, n-C14:1) + ATP -> ADP + proton + 1,2-ditetradec-7-enoyl-sn-glycerol 3-phosphate  (cytoplasm)
   Genes: g.25748.CDS.419
   MetaNetX MNXR94181

132. diacylglycerol kinase (n-C16:0), EC 2.7.1.107
   1,2-Diacyl-sn-glycerol (dihexadecanoyl, n-C16:0) + ATP -> ADP + proton + 1,2-dihexadecanoyl-sn-glycerol 3-phosphate  (cytoplasm)
   Genes: g.25748.CDS.419
   MetaNetX MNXR82117

133. diacylglycerol kinase (n-C16:1), EC 2.7.1.107
   1,2-Diacyl-sn-glycerol (dihexadec-9-enoyl, n-C16:1) + ATP -> ADP + proton + 1,2-dihexadec-9-enoyl-sn-glycerol 3-phosphate  (cytoplasm)
   Genes: g.25748.CDS.419
   MetaNetX MNXR94182

134. diacylglycerol kinase (n-C18:0), EC 2.7.1.107
   1,2-Diacyl-sn-glycerol (dioctadecanoyl, n-C18:0) + ATP -> ADP + proton + 1,2-dioctadecanoyl-sn-glycerol 3-phosphate  (cytoplasm)
   Genes: g.25748.CDS.419
   MetaNetX MNXR94183

135. diacylglycerol kinase (n-C18:1), EC 2.7.1.107
   1,2-Diacyl-sn-glycerol (dioctadec-11-enoyl, n-C18:1) + ATP -> ADP + proton + 1,2-dioctadec-11-enoyl-sn-glycerol 3-phosphate  (cytoplasm)
   Genes: g.25748.CDS.419
   MetaNetX MNXR94184

136. Glycerophosphodiester Phosphodiesterase (Glycerophosphocholine), EC 3.1.4.2, 3.1.4.46
   sn-Glycero-3-phosphocholine + Water -> Choline + Glycerol 3-phosphate + proton  (cytoplasm)
   Genes: g.25748.CDS.2264 or g.25748.CDS.3100 or g.25748.CDS.976 or g.25748.CDS.669
   Rhea 16064; KEGG R01030; MetaNetX MNXR100410

137. anteisopentadecanoyl-Diacylglycerol kinase, EC 2.7.1.107
   1,2-Dianteisopentadecanoyl-sn-glycerol + ATP -> ADP + proton + 1,2-dianteisopentadecanoyl-sn-glycerol 3-phosphate (12-methyl-tetradecanoyl, anteiso-C15)  (cytoplasm)
   Genes: g.25748.CDS.419
   MetaNetX MNXR28714

138. isohexadecanoyl-Diacylglycerol kinase, EC 2.7.1.107
   1,2-Diisohexadecanoyl-sn-glycerol + ATP -> ADP + proton + 1,2-diisohexadecanoyl-sn-glycerol 3-phosphate (14-methyl-pentadecanoyl, iso-C16)  (cytoplasm)
   Genes: g.25748.CDS.419
   MetaNetX MNXR28715

139. isopentadecanoyl-Diacylglycerol kinase, EC 2.7.1.107
   1,2-Diisopentadecanoyl-sn-glycerol + ATP -> ADP + proton + 1,2-diisopentadecanoyl-sn-glycerol 3-phosphate (13-methyl-tetradecanoyl, iso-C15)  (cytoplasm)
   Genes: g.25748.CDS.419
   MetaNetX MNXR28713

140. isotetradecanoyl-Diacylglycerol kinase, EC 2.7.1.107
   1,2-Diisotetradecanoyl-sn-glycerol + ATP -> ADP + proton + 1,2-diisotetradecanoyl-sn-glycerol 3-phosphate (12-methyl-tridecanoyl, iso-C14)  (cytoplasm)
   Genes: g.25748.CDS.419
   MetaNetX MNXR28712

141. Lysophospholipase L1 (2-acylglycerophosphoethanolamine, n-C12:0), EC 3.1.1.5
   1-Acyl-sn-glycero-3-phosphoethanolamine (n-C12:0) + Water -> laurate + sn-Glycero-3-phosphoethanolamine + proton  (cytoplasm)
   Genes: g.25748.CDS.1112 or g.25748.CDS.2049
   MetaNetX MNXR94194

142. Glycerophosphodiester phosphodiesterase (Glycerophosphoethanolamine), EC 3.1.4.46
   sn-Glycero-3-phosphoethanolamine + Water -> Ethanolamine + Glycerol 3-phosphate + proton  (cytoplasm)
   Genes: g.25748.CDS.976 or g.25748.CDS.3100 or g.25748.CDS.669 or g.25748.CDS.2264
   MetaNetX MNXR2803

143. Lysophospholipase L1 (2-acylglycerophosphoethanolamine, n-C14:0), EC 3.1.1.5
   1-Acyl-sn-glycero-3-phosphoethanolamine (n-C14:0) + Water -> sn-Glycero-3-phosphoethanolamine + proton + tetradecanoate (n-C14:0)  (cytoplasm)
   Genes: g.25748.CDS.1112 or g.25748.CDS.2049
   MetaNetX MNXR3277

144. Lysophospholipase L1 (2-acylglycerophosphoethanolamine, n-C14:1), EC 3.1.1.5
   1-Acyl-sn-glycero-3-phosphoethanolamine (n-C14:1) + Water -> sn-Glycero-3-phosphoethanolamine + proton + tetradecenoate (n-C14:1)  (cytoplasm)
   Genes: g.25748.CDS.2049 or g.25748.CDS.1112
   MetaNetX MNXR94195

145. Lysophospholipase L1 (2-acylglycerophosphoethanolamine, n-C16:0), EC 3.1.1.5
   1-Acyl-sn-glycero-3-phosphoethanolamine (n-C16:0) + Water -> sn-Glycero-3-phosphoethanolamine + proton + Hexadecanoate (n-C16:0)  (cytoplasm)
   Genes: g.25748.CDS.1112 or g.25748.CDS.2049
   MetaNetX MNXR3279

146. Lysophospholipase L1 (2-acylglycerophosphoethanolamine, n-C16:1), EC 3.1.1.5
   1-Acyl-sn-glycero-3-phosphoethanolamine (n-C16:1) + Water -> sn-Glycero-3-phosphoethanolamine + proton + Hexadecenoate (n-C16:1)  (cytoplasm)
   Genes: g.25748.CDS.2049 or g.25748.CDS.1112
   MetaNetX MNXR94196

147. Lysophospholipase L1 (2-acylglycerophosphoethanolamine, n-C18:0), EC 3.1.1.5
   1-Acyl-sn-glycero-3-phosphoethanolamine (n-C18:0) + Water -> sn-Glycero-3-phosphoethanolamine + proton + octadecanoate (n-C18:0)  (cytoplasm)
   Genes: g.25748.CDS.2049 or g.25748.CDS.1112
   MetaNetX MNXR80382

148. Lysophospholipase L1 (2-acylglycerophosphoethanolamine, n-C18:1), EC 3.1.1.5
   1-Acyl-sn-glycero-3-phosphoethanolamine (n-C18:1) + Water -> sn-Glycero-3-phosphoethanolamine + proton + octadecenoate (n-C18:1)  (cytoplasm)
   Genes: g.25748.CDS.1112 or g.25748.CDS.2049
   MetaNetX MNXR80383

149. Lysophospholipase L1 (2-acylglycerophosphoglycerol, n-C12:0), EC 3.1.1.5
   1-Acyl-sn-glycero-3-phosphoglycerol (n-C12:0) + Water -> laurate + Glycerophosphoglycerol + proton  (cytoplasm)
   Genes: g.25748.CDS.1112 or g.25748.CDS.2049
   MetaNetX MNXR94197

150. Glycerophosphodiester phosphodiesterase (Glycerophosphoglycerol), EC 3.1.4.46
   Glycerophosphoglycerol + Water -> Glycerol 3-phosphate + Glycerol + proton  (cytoplasm)
   Genes: g.25748.CDS.2264 or g.25748.CDS.3100 or g.25748.CDS.976 or g.25748.CDS.669
   MetaNetX MNXR69183

151. Lysophospholipase L1 (2-acylglycerophosphoglycerol, n-C14:0), EC 3.1.1.5
   1-Acyl-sn-glycero-3-phosphoglycerol (n-C14:0) + Water -> Glycerophosphoglycerol + proton + tetradecanoate (n-C14:0)  (cytoplasm)
   Genes: g.25748.CDS.2049 or g.25748.CDS.1112
   MetaNetX MNXR94198

152. Lysophospholipase L1 (2-acylglycerophosphoglycerol, n-C14:1), EC 3.1.1.5
   1-Acyl-sn-glycero-3-phosphoglycerol (n-C14:1) + Water -> Glycerophosphoglycerol + proton + tetradecenoate (n-C14:1)  (cytoplasm)
   Genes: g.25748.CDS.1112 or g.25748.CDS.2049
   MetaNetX MNXR94199

153. Lysophospholipase L1 (2-acylglycerophosphoglycerol, n-C16:0), EC 3.1.1.5
   1-Acyl-sn-glycero-3-phosphoglycerol (n-C16:0) + Water -> Glycerophosphoglycerol + proton + Hexadecanoate (n-C16:0)  (cytoplasm)
   Genes: g.25748.CDS.1112 or g.25748.CDS.2049
   MetaNetX MNXR94200

154. Lysophospholipase L1 (2-acylglycerophosphoglycerol, n-C16:1), EC 3.1.1.5
   1-Acyl-sn-glycero-3-phosphoglycerol (n-C16:1) + Water -> Glycerophosphoglycerol + proton + Hexadecenoate (n-C16:1)  (cytoplasm)
   Genes: g.25748.CDS.2049 or g.25748.CDS.1112
   MetaNetX MNXR94201

155. Lysophospholipase L1 (2-acylglycerophosphoglycerol, n-C18:0), EC 3.1.1.5
   1-Acyl-sn-glycero-3-phosphoglycerol (n-C18:0) + Water -> Glycerophosphoglycerol + proton + octadecanoate (n-C18:0)  (cytoplasm)
   Genes: g.25748.CDS.1112 or g.25748.CDS.2049
   MetaNetX MNXR94202

156. Lysophospholipase L1 (2-acylglycerophosphoglycerol, n-C18:1), EC 3.1.1.5
   1-Acyl-sn-glycero-3-phosphoglycerol (n-C18:1) + Water -> Glycerophosphoglycerol + proton + octadecenoate (n-C18:1)  (cytoplasm)
   Genes: g.25748.CDS.1112 or g.25748.CDS.2049
   MetaNetX MNXR69346

157. Lysophospholipase L2 (2-acylglycerophosphotidate, n-C12:0), EC 3.1.1.5
   2-dodecanoyl-sn-glycerol 3-phosphate + Water -> laurate + Glycerol 3-phosphate + 2 proton  (cytoplasm)
   Genes: g.25748.CDS.2049 or g.25748.CDS.1112
   MetaNetX MNXR69347

158. Lysophospholipase L2 (2-acylglycerophosphotidate, n-C14:0), EC 3.1.1.5
   2-tetradecanoyl-sn-glycerol 3-phosphate + Water -> Glycerol 3-phosphate + 2 proton + tetradecanoate (n-C14:0)  (cytoplasm)
   Genes: g.25748.CDS.1112 or g.25748.CDS.2049
   MetaNetX MNXR69348

159. Lysophospholipase L2 (2-acylglycerophosphotidate, n-C14:1), EC 3.1.1.5
   2-tetradec-7-enoyl-sn-glycerol 3-phosphate + Water -> Glycerol 3-phosphate + 2 proton + tetradecenoate (n-C14:1)  (cytoplasm)
   Genes: g.25748.CDS.1112 or g.25748.CDS.2049
   MetaNetX MNXR69349

160. Lysophospholipase L2 (2-acylglycerophosphotidate, n-C16:0), EC 3.1.1.5
   2-hexadecanoyl-sn-glycerol 3-phosphate + Water -> Glycerol 3-phosphate + 2 proton + Hexadecanoate (n-C16:0)  (cytoplasm)
   Genes: g.25748.CDS.1112 or g.25748.CDS.2049
   MetaNetX MNXR83224

161. Lysophospholipase L2 (2-acylglycerophosphotidate, n-C16:1), EC 3.1.1.5
   2-hexadec-9-enoyl-sn-glycerol 3-phosphate + Water -> Glycerol 3-phosphate + 2 proton + Hexadecenoate (n-C16:1)  (cytoplasm)
   Genes: g.25748.CDS.1112 or g.25748.CDS.2049
   MetaNetX MNXR80385

162. Lysophospholipase L2 (2-acylglycerophosphotidate, n-C18:0), EC 3.1.1.5
   2-octadecanoyl-sn-glycerol 3-phosphate + Water -> Glycerol 3-phosphate + 2 proton + octadecanoate (n-C18:0)  (cytoplasm)
   Genes: g.25748.CDS.1112 or g.25748.CDS.2049
   MetaNetX MNXR83225

163. Lysophospholipase L2 (2-acylglycerophosphotidate, n-C18:1), EC 3.1.1.5
   2-octadec-11-enoyl-sn-glycerol 3-phosphate + Water -> Glycerol 3-phosphate + 2 proton + octadecenoate (n-C18:1)  (cytoplasm)
   Genes: g.25748.CDS.1112 or g.25748.CDS.2049
   MetaNetX MNXR69352

164. Lysophospholipase L2 (2-acylglycerophosphoethanolamine, n-C12:0), EC 3.1.1.5
   2-Acyl-sn-glycero-3-phosphoethanolamine (n-C12:0) + Water -> laurate + sn-Glycero-3-phosphoethanolamine + proton  (cytoplasm)
   Genes: g.25748.CDS.1112 or g.25748.CDS.2049
   MetaNetX MNXR94217

165. Lysophospholipase L2 (2-acylglycerophosphoethanolamine, n-C14:0), EC 3.1.1.5
   2-Acyl-sn-glycero-3-phosphoethanolamine (n-C14:0) + Water -> sn-Glycero-3-phosphoethanolamine + proton + tetradecanoate (n-C14:0)  (cytoplasm)
   Genes: g.25748.CDS.1112 or g.25748.CDS.2049
   MetaNetX MNXR3312

166. Lysophospholipase L2 (2-acylglycerophosphoethanolamine, n-C14:1), EC 3.1.1.5
   2-Acyl-sn-glycero-3-phosphoethanolamine (n-C14:1) + Water -> sn-Glycero-3-phosphoethanolamine + proton + tetradecenoate (n-C14:1)  (cytoplasm)
   Genes: g.25748.CDS.1112 or g.25748.CDS.2049
   MetaNetX MNXR94218

167. Lysophospholipase L2 (2-acylglycerophosphoethanolamine, n-C16:0), EC 3.1.1.5
   2-Acyl-sn-glycero-3-phosphoethanolamine (n-C16:0) + Water -> sn-Glycero-3-phosphoethanolamine + proton + Hexadecanoate (n-C16:0)  (cytoplasm)
   Genes: g.25748.CDS.2049 or g.25748.CDS.1112
   MetaNetX MNXR69370

168. Lysophospholipase L2 (2-acylglycerophosphoethanolamine, n-C16:1), EC 3.1.1.5
   2-Acyl-sn-glycero-3-phosphoethanolamine (n-C16:1) + Water -> sn-Glycero-3-phosphoethanolamine + proton + Hexadecenoate (n-C16:1)  (cytoplasm)
   Genes: g.25748.CDS.2049 or g.25748.CDS.1112
   MetaNetX MNXR94219

169. Lysophospholipase L2 (2-acylglycerophosphoethanolamine, n-C18:0), EC 3.1.1.5
   2-Acyl-sn-glycero-3-phosphoethanolamine (n-C18:0) + Water -> sn-Glycero-3-phosphoethanolamine + proton + octadecanoate (n-C18:0)  (cytoplasm)
   Genes: g.25748.CDS.2049 or g.25748.CDS.1112
   MetaNetX MNXR69371

170. Lysophospholipase L2 (2-acylglycerophosphoethanolamine, n-C18:1), EC 3.1.1.5
   2-Acyl-sn-glycero-3-phosphoethanolamine (n-C18:1) + Water -> sn-Glycero-3-phosphoethanolamine + proton + octadecenoate (n-C18:1)  (cytoplasm)
   Genes: g.25748.CDS.2049 or g.25748.CDS.1112
   MetaNetX MNXR94220

171. Lysophospholipase L2 (2-acylglycerophosphoglycerol, n-C12:0), EC 3.1.1.5
   2-Acyl-sn-glycero-3-phosphoglycerol (n-C12:0) + Water -> laurate + Glycerophosphoglycerol + proton  (cytoplasm)
   Genes: g.25748.CDS.2049 or g.25748.CDS.1112
   MetaNetX MNXR94221

172. Lysophospholipase L2 (2-acylglycerophosphoglycerol, n-C14:0), EC 3.1.1.5
   2-Acyl-sn-glycero-3-phosphoglycerol (n-C14:0) + Water -> Glycerophosphoglycerol + proton + tetradecanoate (n-C14:0)  (cytoplasm)
   Genes: g.25748.CDS.2049 or g.25748.CDS.1112
   MetaNetX MNXR94222

173. Lysophospholipase L2 (2-acylglycerophosphoglycerol, n-C14:1), EC 3.1.1.5
   2-Acyl-sn-glycero-3-phosphoglycerol (n-C14:1) + Water -> Glycerophosphoglycerol + proton + tetradecenoate (n-C14:1)  (cytoplasm)
   Genes: g.25748.CDS.1112 or g.25748.CDS.2049
   MetaNetX MNXR94223

174. Lysophospholipase L2 (2-acylglycerophosphoglycerol, n-C16:0), EC 3.1.1.5
   2-Acyl-sn-glycero-3-phosphoglycerol (n-C16:0) + Water -> Glycerophosphoglycerol + proton + Hexadecanoate (n-C16:0)  (cytoplasm)
   Genes: g.25748.CDS.1112 or g.25748.CDS.2049
   MetaNetX MNXR94224

175. Lysophospholipase L2 (2-acylglycerophosphoglycerol, n-C16:1), EC 3.1.1.5
   2-Acyl-sn-glycero-3-phosphoglycerol (n-C16:1) + Water -> Glycerophosphoglycerol + proton + Hexadecenoate (n-C16:1)  (cytoplasm)
   Genes: g.25748.CDS.2049 or g.25748.CDS.1112
   MetaNetX MNXR94225

176. Lysophospholipase L2 (2-acylglycerophosphoglycerol, n-C18:0), EC 3.1.1.5
   2-Acyl-sn-glycero-3-phosphoglycerol (n-C18:0) + Water -> Glycerophosphoglycerol + proton + octadecanoate (n-C18:0)  (cytoplasm)
   Genes: g.25748.CDS.1112 or g.25748.CDS.2049
   MetaNetX MNXR94226

177. Lysophospholipase L2 (2-acylglycerophosphoglycerol, n-C18:1), EC 3.1.1.5
   2-Acyl-sn-glycero-3-phosphoglycerol (n-C18:1) + Water -> Glycerophosphoglycerol + proton + octadecenoate (n-C18:1)  (cytoplasm)
   Genes: g.25748.CDS.1112 or g.25748.CDS.2049
   MetaNetX MNXR94227

178. Phosphoethanolamine Cytidyltransferase, EC 2.7.7.14
   CTP + O-phosphonatoethanaminium(1-) + proton -> CDP-ethanolamine(1-) + Diphosphate  (cytoplasm)
   Genes: g.25748.CDS.3041 or g.25748.CDS.3440
   Rhea 24595; KEGG R02038; MetaNetX MNXR102498

Subsystem: Glycerophospholipid metabolism